Phospholipid Biosynthesis CL(10:0/19:1(9Z)/10:0/19:1(9Z)) (SMP0562130)

Organism: Escherichia coli K-12
Category: Metabolite Pathway / Metabolic

Description
Phospholipids are membrane components in E. coli. The major phospholipids of E. coli are phosphatidylethanolamine, phosphatidylglycerol, and cardiolipin. All phospholipids contain sn-glycerol-3-phosphate esterified with fatty acids at the sn-1 and sn-2 positions. The reaction starts from a glycerone phosphate (dihydroxyacetone phosphate) produced in glycolysis. The glycerone phosphate is transformed into an sn-glycerol 3-phosphate (glycerol 3 phosphate) by NADPH-driven glycerol-3-phosphate dehydrogenase. sn-Glycerol 3-phosphate is transformed to a 1-acyl-sn-glycerol 3-phosphate (lysophosphatidic acid). This can be achieved by an sn-glycerol-3-phosphate acyltransferase that interacts either with a long-chain acyl-CoA or with an acyl-[acp]. The 1-acyl-sn-glycerol 3-phosphate is transformed into a 1,2-diacyl-sn-glycerol 3-phosphate (phosphatidic acid) through a 1-acylglycerol-3-phosphate O-acyltransferase. This compound is then converted into a CPD-diacylglycerol through a CTP phosphatidate cytididyltransferase. CPD-diacylglycerol can be transformed either into an L-1-phosphatidylserine or an L-1-phosphatidylglycerol-phosphate through a phosphatidylserine synthase or a phosphatidylglycerophosphate synthase, respectively. The L-1-phosphatidylserine transforms into L-1-phosphatidylethanolamine through a phosphatidylserine decarboxylase. On the other hand, L-1-phosphatidylglycerol-phosphate gets transformed into an L-1-phosphatidyl-glycerol through a phosphatidylglycerophosphatase. These 2 products combine to produce a cardiolipin and an ethanolamine. The L-1 phosphatidyl-glycerol can also interact with cardiolipin synthase resulting in a glycerol and a cardiolipin.

References
PMID 8041620, PMID 9278503, PMID 16738553, PMID 10074094, PMID 6251087, PMID 6997313, PMID 1557036, PMID 2995358, PMID 2002065, PMID 9205837, PMID 3042771, PMID 7610040, PMID 3003065, PMID 8195097, PMID 9097040, PMID 2846511, PMID 8940025